# Cardiolipin Biosynthesis CL(18:4(6Z,9Z,12Z,15Z)/20:4(5Z,8Z,11Z,14Z)/20:5(5Z,8Z,11Z,14Z,17Z)/20:4(5Z,8Z,11Z,14Z)) (PW341420)

Organism: Mus musculus
Category: Metabolic
Propagated by homology from PW251867

## Description
Cardiolipin (CL) is an important component of the inner mitochondrial membrane where it constitutes about 20% of the total lipid composition. It is essential for the optimal function of numerous enzymes that are involved in mitochondrial energy metabolism (Wikipedia). Cardiolipin biosynthesis occurs mainly in the mitochondria, but there also exists an alternative synthesis route for CDP-diacylglycerol that takes place in the endoplasmic reticulum. This second route may supplement this pathway. All membrane-localized enzymes are coloured dark green in the image. First, dihydroxyacetone phosphate (or glycerone phosphate) from glycolysis is used by the cytosolic enzyme glycerol-3-phosphate dehydrogenase [NAD(+)] to synthesize sn-glycerol 3-phosphate. Second, the mitochondrial outer membrane enzyme glycerol-3-phosphate acyltransferase esterifies an acyl-group to the sn-1 position of sn-glycerol 3-phosphate to form 1-acyl-sn-glycerol 3-phosphate (lysophosphatidic acid or LPA). Third, the enzyme 1-acyl-sn-glycerol-3-phosphate acyltransferase converts LPA into phosphatidic acid (PA or 1,2-diacyl-sn-glycerol 3-phosphate) by esterifying an acyl-group to the sn-2 position of the glycerol backbone. PA is then transferred to the inner mitochondrial membrane to continue cardiolipin synthesis. Fourth, magnesium-dependent phosphatidate cytidylyltransferase catalyzes the conversion of PA into CDP-diacylglycerol. Fifth, CDP-diacylglycerol--glycerol-3-phosphate 3-phosphatidyltransferase synthesizes phosphatidylglycerophosphate (PGP). Sixth, phosphatidylglycerophosphatase and protein-tyrosine phosphatase dephosphorylates PGP to form phosphatidylglycerol (PG). Last, cardiolipin synthase catalyzes the synthesis of cardiolipin by transferring a phosphatidyl group from a second CDP-diacylglycerol to PG. It requires a divalent metal cation cofactor.

## Reactions among these elements
1. Dihydroxyacetone phosphate + NADH => Glycerol 3-phosphate + NAD; catalysed by Glycerol-3-phosphate dehydrogenase [NAD(+)], cytoplasmic (Gpd1)
2. Stearidonoyl-CoA + Glycerol 3-phosphate => Coenzyme A + LysoPA(18:4(6Z,9Z,12Z,15Z)/0:0); catalysed by Glycerol-3-phosphate acyltransferase (Gpam)
3. LysoPA(18:4(6Z,9Z,12Z,15Z)/0:0) + Arachidonyl-CoA => Coenzyme A + PA(18:4(6Z,9Z,12Z,15Z)/20:4(5Z,8Z,11Z,14Z)); catalysed by 1-Acyl-sn-glycerol-3-phosphate acyltransferase epsilon

## Proteins
Glycerol-3-phosphate dehydrogenase [NAD(+)], cytoplasmic (Gpd1, P13707); Glycerol-3-phosphate dehydrogenase [NAD(+)], cytoplasmic (Gpd1, Q5DTS5); 1-Acyl-sn-glycerol-3-phosphate acyltransferase epsilon (Agpat5, Q9D1E8); 1-acyl-sn-glycerol-3-phosphate acyltransferase epsilon (Agpat5, Q8CGN6); Phosphatidate cytidylyltransferase 2 (Cds2, Q99L43); Phosphatidate cytidylyltransferase 2 (Cds2, Q6NSU1); CDP-diacylglycerol--glycerol-3-phosphate 3-phosphatidyltransferase, mitochondrial (Pgs1, Q8BHF7); CDP-diacylglycerol--glycerol-3-phosphate 3-phosphatidyltransferase, mitochondrial (Pgs1, Q8R4R7); Phosphatidylglycerophosphatase and protein-tyrosine phosphatase 1 (Ptpmt1, Q66GT5); Phosphatidylglycerophosphatase and protein-tyrosine phosphatase 1 (Ptpmt1, Q9D622); Glycerol-3-phosphate acyltransferase; Cardiolipin synthase

## Genes in the diagram
Gpam, Crls1

## Metabolites
Arachidonyl-CoA; Coenzyme A; Cytidine monophosphate; Cytidine triphosphate; Dihydroxyacetone phosphate; Glycerol 3-phosphate; Hydrogen Ion; LysoPA(18:4(6Z,9Z,12Z,15Z)/0:0); NAD; NADH; PA(18:4(6Z,9Z,12Z,15Z)/20:4(5Z,8Z,11Z,14Z)); PG(16:0/16:0); Phosphate; Pyrophosphate; Stearidonoyl-CoA; Water